2-oxoisovalerate decarboxylation to isobutanoyl-CoA in an organism or community that the file does not name
Subsystem of GCF_000203855.3_ASM20385v3_genomic (zimmmermann-kogadeeva-group/GEMsembler), a genome-scale metabolic model of an organism or community that the file does not name. It holds 21 reactions and 4 genes.

reaction | equation | compartment | EC | gene rule | PMID
rxn00154_c0: pyruvate:NAD+ 2-oxidoreductase (CoA-acetylating) | Pyruvate + NAD + CoA → CO2 + NADH + Acetyl-CoA | cytosol | 1.8.1.4, 1.6.4.3 | (NC_004567.2_1948063_1946960 and NC_004567.2_1946955_1945981) or NC_004567.2_1944617_1943208 or NC_004567.2_1945920_1944631 | -
rxn00908_c0: glycine synthase | NAD + Glycine + Tetrahydrofolate → CO2 + NADH + NH3 + 5-10-Methylenetetrahydrofolate | cytosol | 1.8.1.4, 1.6.4.3 | NC_004567.2_1944617_1943208 | -
rxn01241_c0: Dihydrolipoamide:NAD+ oxidoreductase | NAD + Dihydrolipoamide ⇌ H+ + NADH + Lipoamide | cytosol | 1.8.1.4, 1.6.4.3 | NC_004567.2_1944617_1943208 | -
rxn01244_c0: 3-methyl-2-oxobutanoate:[dihydrolipoyllysine-residue (2-methylpropanoyl)transferase] lipoyllysine 2-oxidoreductase (decarboxylating, acceptor-2-methylpropanoylating) | H+ + 3-Methyl-2-oxobutanoate + Lipoamide → CO2 + S-(2-Methylpropionyl)-dihydrolipoamide | cytosol | 1.2.4.4, 1.2.4.3 | NC_004567.2_1948063_1946960 and NC_004567.2_1946955_1945981 | -
rxn01925_c0: 2-methylpropanoyl-CoA:enzyme N6-(dihydrolipoyl)lysine S-(2-methylpropanoyl)transferase | Isobutyryl-CoA + Dihydrolipoamide ⇌ CoA + S-(2-Methylpropionyl)-dihydrolipoamide | cytosol | 2.3.1.168 | NC_004567.2_1945920_1944631 | -
rxn07431_c0: rxn07431 | Lipoamide + 2-Methyl-1-hydroxypropyl-TPP ⇌ TPP + S-(2-Methylpropionyl)-dihydrolipoamide | cytosol | 1.2.4.4, 1.2.4.3 | NC_004567.2_1948063_1946960 and NC_004567.2_1946955_1945981 | -
rxn07430_c0: rxn07430 | H+ + TPP + 3-Methyl-2-oxobutanoate → CO2 + 2-Methyl-1-hydroxypropyl-TPP | cytosol | 1.2.4.4, 1.2.4.3 | NC_004567.2_1948063_1946960 and NC_004567.2_1946955_1945981 | -
rxn07432_c0: rxn07432 | H+ + TPP + 4MOP → CO2 + 3-Methyl-1-hydroxybutyl-TPP | cytosol | 1.2.4.4, 1.2.4.3 | NC_004567.2_1948063_1946960 and NC_004567.2_1946955_1945981 | -
rxn07433_c0: rxn07433 | Lipoamide + 3-Methyl-1-hydroxybutyl-TPP ⇌ TPP + S-(3-Methylbutanoyl)-dihydrolipoamide-E | cytosol | 1.2.4.4, 1.2.4.3 | NC_004567.2_1948063_1946960 and NC_004567.2_1946955_1945981 | -
rxn07434_c0: rxn07434 | H+ + TPP + 3MOP → CO2 + 2-Methyl-1-hydroxybutyl-TPP | cytosol | 1.2.4.4, 1.2.4.3 | NC_004567.2_1948063_1946960 and NC_004567.2_1946955_1945981 | -
rxn07435_c0: rxn07435 | Lipoamide + 2-Methyl-1-hydroxybutyl-TPP ⇌ TPP + S-(2-Methylbutanoyl)-dihydrolipoamide-E | cytosol | 1.2.4.4, 1.2.4.3 | NC_004567.2_1948063_1946960 and NC_004567.2_1946955_1945981 | -
rxn06335_c0: (S)-2-methylbutanoyl-CoA:enzyme N6-(dihydrolipoyl)lysine S-(2-methylbutanoyl)transferase | Dihydrolipoamide + 2-Methylbutyryl-CoA ⇌ CoA + S-(2-Methylbutanoyl)-dihydrolipoamide-E | cytosol | 2.3.1.168 | NC_004567.2_1945920_1944631 | -
rxn06586_c0: 3-methylbutanoyl-CoA:enzyme N6-(dihydrolipoyl)lysine S-(3-methylbutanoyl)transferase | Isovaleryl-CoA + Dihydrolipoamide ⇌ CoA + S-(3-Methylbutanoyl)-dihydrolipoamide-E | cytosol | 2.3.1.168 | NC_004567.2_1945920_1944631 | -
rxn06031_c0: 4-methyl-2-oxopentanoate:[dihydrolipoyllysine-residue (2-methylpropanoyl)transferase] lipoyllysine 2-oxidoreductase (decarboxylating, acceptor-2-methylpropanoylating) | H+ + 4MOP + Lipoamide → CO2 + S-(3-Methylbutanoyl)-dihydrolipoamide-E | cytosol | 1.2.4.4, 1.2.4.3 | NC_004567.2_1948063_1946960 and NC_004567.2_1946955_1945981 | -
rxn06621_c0: (S)-3-Methyl-2-oxopentanoate:[dihydrolipoyllysine-residue (2-methylpropanoyl)transferase] lipoyllysine 2-oxidoreductase (decarboxylating, acceptor-2-methylpropanoylating) | H+ + Lipoamide + 3MOP → CO2 + S-(2-Methylbutanoyl)-dihydrolipoamide-E | cytosol | 1.2.4.4, 1.2.4.3 | NC_004567.2_1948063_1946960 and NC_004567.2_1946955_1945981 | -
rxn01418_c0: 2-oxoadipate dehydrogenase complex | H+ + NAD + CoA + 2-Oxoadipate → CO2 + NADH + Glutaryl-CoA | cytosol | 1.8.1.4, 1.6.4.3 | NC_004567.2_1944617_1943208 or NC_004567.2_1945920_1944631 | -
rxn02271_c0: branched chain alpha-keto acid dehydrogenase E2 subunit (din3) | Dihydrolipoamide + 2-Methylbutyryl-CoA ⇌ CoA + S-(2-Methylbutanoyl)-dihydrolipoamide | cytosol | 2.3.1.168 | NC_004567.2_1945920_1944631 | -
rxn02867_c0: branched chain alpha-keto acid dehydrogenase E2 subunit (din3) | Isovaleryl-CoA + Dihydrolipoamide ⇌ CoA + S-(3-Methylbutanoyl)-dihydrolipoamide | cytosol | 2.3.1.168 | NC_004567.2_1945920_1944631 | -
rxn06493_c0: dihydrolipoylprotein:NAD+ oxidoreductase | NAD + Dihydrolipolprotein ⇌ H+ + NADH + Lipoylprotein | cytosol | 1.8.1.4, 1.6.4.3 | NC_004567.2_1944617_1943208 | -
rxn08094_c0: 2-Oxoglutarate dehydrogenase complex | NAD + CoA + 2-Oxoglutarate → CO2 + NADH + Succinyl-CoA | cytosol | 1.8.1.4, 1.6.4.3 | NC_004567.2_1944617_1943208 or NC_004567.2_1945920_1944631 | -
rxn15694_c0: enzyme N6-(dihydrolipoyl)lysine:NAD+ oxidoreductase | NAD + Dihydrolipoamide-E ⇌ H+ + NADH + Enzyme N6-(lipoyl)lysine | cytosol | 1.8.1.4, 1.6.4.3 | NC_004567.2_1944617_1943208 | -